100176.0 (lanl/friendlyNets): Reactions with no subsystem (part 1 of 2)
Organism: Papillibacter cinnamivorans
172 reactions and 177 genes.

- -> DNA replication in the cytosol. DNA replication, encoded by (SMC46792.1 and SMC57348.1 and (SMC76763.1 or SMC73058.1 or SMC38298.1) and SMC37500.1 and SMC39882.1 and SMC57424.1 and SMC54710.1 and SMC40260.1 and SMC47791.1 and SMC57437.1 and SMC39862.1 and SMC57371.1 and SMC46707.1 and SMC57639.1 and SMC71526.1) or SMC41801.1 or SMC57606.1 or SMC37097.1.
- 0.00719528 Siroheme + 0.00719528 Mn2+ + 0.0251172 Phosphatidylglycerol dioctadecanoyl + 0.00719528 Sulfate + 0.00309563 Stearoyllipoteichoic acid (n=24), linked, glucose substituted + 0.0251172 phosphatidylethanolamine dioctadecanoyl + 0.00719528 Heme + 0.0251172 Stearoylcardiolipin (B. subtilis) + 0.00309563 tcam + 0.00309563 Stearoyllipoteichoic acid (n=24), linked, D-alanine substituted + 0.0116907 dGTP + 0.00719528 S-Adenosyl-L-methionine + 0.409331 Glycine + 0.176189 L-Phenylalanine + RNA transcription + Protein biosynthesis + 0.161028 L-Proline + 0.00719528 Calomide + 0.00719528 Tetrahydrofolate + 0.00719528 FAD + 0.0544956 L-Tryptophan + 0.0151845 TTP + 0.0424026 GTP + 0.00309563 glycerol teichoic acid (n=45), linked, unsubstituted + 0.11104 L-Tyrosine + 0.186842 L-Threonine + 0.00309563 Stearoyllipoteichoic acid (n=24), linked, unsubstituted + 0.267561 L-Alanine + 0.0261242 CTP + 0.261005 L-Glutamine + 41.2914 ATP + 0.00719528 NADP + 0.056954 L-Cysteine + 0.00719528 Fe2+ + 0.00719528 BIOT + 0.193398 L-Arginine + 0.00719528 Putrescine + 0.34746 L-Leucine + 0.00719528 UDP-N-acetylglucosamine + 0.00719528 CoA + 0.00719528 ACP + 0.00719528 Spermidine + 0.00309563 Stearoyllipoteichoic acid (n=24), linked, N-acetyl-D-glucosamine + 0.148326 L-Aspartate + 0.00719528 TPP + 0.00309563 glycerol teichoic acid (n=45), linked, D-ala substituted + 0.00719528 Mg + 0.00309563 Bactoprenyl diphosphate + 0.00719528 NAD + DNA replication + 0.261005 L-Glutamate + 0.00309563 Peptidoglycan polymer (n subunits) + 0.0151845 dATP + 0.00719528 FMN + 0.00719528 Ca2+ + 0.00719528 K+ + 0.216753 L-Serine + 0.00719528 GSH + 0.00719528 Zn2+ + 0.00719528 Menaquinone 8 + 0.307716 L-Valine + 0.148326 L-Asparagine + 41.257 H+ + 0.0819482 L-Histidine + 0.113498 L-Methionine + 0.00719528 Cl- + 0.0116907 dCTP + 0.00719528 Riboflavin + 0.270429 L-Isoleucine + 0.0282247 UTP + 0.00719528 5-Methyltetrahydrofolate + 0.00719528 fe3 + 0.323695 L-Lysine + 0.00719528 10-Formyltetrahydrofolate + 0.00309563 glycerol teichoic acid (n=45), linked, glucose substituted + 0.00719528 Ubiquinone-8 + 0.00719528 Co2+ + 0.00719528 Cu2+ + 0.00719528 Pyridoxal phosphate + 0.00719528 2-Demethylmenaquinone 8 -> 0.00719528 apo-ACP + 0.00719528 Dimethylbenzimidazole + Biomass + 0.00719528 Cobinamide + 41.2498 Phosphate + 41.257 ADP + 0.0123825 Peptidoglycan polymer (n-1 subunits) + 45.354 H2O + 0.184897 PPi in the cytosol. biomass, no gene assigned.
- Prenol-45n teichoic acid-glucose substituted + Peptidoglycan polymer (n-1 subunits) <-> glycerol teichoic acid (n=45), linked, glucose substituted + H+ + Undecaprenylphosphate in the cytosol. Teichoic acid (glucose substituted) export (EC 3.6.3.40), encoded by SMC73466.1.
- Prenol-45n teichoic acid + Peptidoglycan polymer (n-1 subunits) <-> glycerol teichoic acid (n=45), linked, unsubstituted + H+ + Undecaprenylphosphate in the cytosol. Teichoic acid (unsubstituted) export (EC 3.6.3.40), encoded by SMC73466.1.
- Prenol-45n teichoic acid-alanine substituted + Peptidoglycan polymer (n-1 subunits) <-> glycerol teichoic acid (n=45), linked, D-ala substituted + H+ + Undecaprenylphosphate in the cytosol. Teichoic acid (D-alanine substituted) export (EC 3.6.3.40), encoded by SMC73466.1.
- Undecaprenyl-diphospho-N-acetylmuramoyl--N-acetylglucosamine-L-ala-D-glu-meso-2-6-diaminopimeloyl-D-ala-D-ala + Peptidoglycan polymer (n-1 subunits) <-> Bactoprenyl diphosphate + Peptidoglycan polymer (n subunits) in the cytosol. Peptidoglycan subunit synthesis, encoded by SMC42136.1.
- gly-asp-L + H2O <-> Glycine + L-Aspartate in the cytosol. aminopeptidase (EC 3.4.13.18), encoded by SMC75805.1 or SMC46510.1 or SMC64752.1.
- Gly-Phe + H2O <-> L-Phenylalanine + Glycine in the cytosol. Gly-Phe aminopeptidase (EC 3.4.11.2), encoded by SMC75805.1 or SMC46510.1 or SMC64752.1.
- L-alanylglycine + H2O <-> L-Alanine + Glycine in the cytosol. aminopeptidase (EC 3.4.13.18), encoded by SMC75805.1 or SMC46510.1 or SMC64752.1.
- Gly-Tyr + H2O <-> L-Tyrosine + Glycine in the cytosol. Gly-Try aminopeptidase (EC 3.4.11.2), encoded by SMC75805.1 or SMC46510.1 or SMC64752.1.
- Gly-Gln + H2O <-> Glycine + L-Glutamine in the cytosol. aminopeptidase (EC 3.4.13.18), encoded by SMC75805.1 or SMC46510.1 or SMC64752.1.
- Gly-Cys + H2O <-> Glycine + L-Cysteine in the cytosol. Gly-Cys aminopeptidase (EC 3.4.11.2), encoded by SMC75805.1 or SMC46510.1 or SMC64752.1.
- gly-glu-L + H2O <-> L-Glutamate + Glycine in the cytosol. methionyl aminopeptidase, encoded by SMC75805.1 or SMC46510.1 or SMC64752.1.
- 10-Formyltetrahydrofolate + ATP + L-Glutamate -> 10-Formyl-THF-L-glutamate + ADP + Phosphate + H+ in the cytosol. 10-Formyltetrahydrofolate:L-glutamate ligase (ADP-forming) (EC 6.3.2.12, 6.3.2.17), encoded by SMC47715.1 and SMC47715.1.
- ala-L-glu-L + H2O <-> L-Glutamate + L-Alanine in the cytosol. methionyl aminopeptidase, encoded by SMC75805.1 or SMC46510.1 or SMC64752.1.
- ala-L-Thr-L + H2O <-> L-Threonine + L-Alanine in the cytosol. methionyl aminopeptidase, encoded by SMC75805.1 or SMC46510.1 or SMC64752.1.
- Ala-Gln + H2O <-> L-Alanine + L-Glutamine in the cytosol. aminopeptidase (EC 3.4.13.18), encoded by SMC75805.1 or SMC46510.1 or SMC64752.1.
- ala-L-asp-L + H2O <-> L-Alanine + L-Aspartate in the cytosol. aminopeptidase (EC 3.4.13.18), encoded by SMC75805.1 or SMC46510.1 or SMC64752.1.
- Ala-His + H2O <-> L-Alanine + L-Histidine in the cytosol. aminopeptidase (EC 3.4.13.18), encoded by SMC75805.1 or SMC46510.1 or SMC64752.1.
- met-L-ala-L + H2O + H+ <-> L-Alanine + L-Methionine in the cytosol. methionyl aminopeptidase, encoded by SMC75805.1 or SMC46510.1 or SMC64752.1.
- Gly-Met + H2O <-> Glycine + L-Methionine in the cytosol. aminopeptidase (EC 3.4.13.18), encoded by SMC75805.1 or SMC46510.1 or SMC64752.1.
- Gly-Leu + H2O <-> Glycine + L-Leucine in the cytosol. Gly-Leu aminopeptidase (EC 3.4.11.2), encoded by SMC75805.1 or SMC46510.1 or SMC64752.1.
- gly-asn-L + H2O <-> Glycine + L-Asparagine in the cytosol. methionyl aminopeptidase, encoded by SMC75805.1 or SMC46510.1 or SMC64752.1.
- Myristoyl-ACP + 1-tetradecanoyl-sn-glycerol 3-phosphate + H+ -> ACP + 1,2-ditetradecanoyl-sn-glycerol 3-phosphate in the cytosol. 1-tetradecanoyl-sn-glycerol 3-phosphate O-acyltransferase (n-C14:0) (EC 2.3.1.51), encoded by SMC39945.1.
- hexadecenoate + ATP + ACP -> Hexadecenoyl-ACP + PPi + AMP + 2 H+ in the cytosol. acyl-[acyl-carrier-protein] synthetase  (n-C16:1) (EC 6.2.1.20), encoded by SMC46770.1 or SMC60049.1.
- 1-hexadec-9-enoyl-sn-glycerol 3-phosphate + H+ + Hexadecenoyl-ACP -> ACP + 1,2-dihexadec-9-enoyl-sn-glycerol 3-phosphate in the cytosol. 1-hexadec-7-enoyl-sn-glycerol 3-phosphate O-acyltransferase (n-C16:1) (EC 2.3.1.51), encoded by SMC39945.1.
- ddca + ATP + ACP -> PPi + AMP + H+ + Dodecanoyl-ACP in the cytosol. laurate-[acyl-carrier-protein] ligase (EC 6.2.1.20), encoded by SMC46770.1 or SMC60049.1.
- Dodecanoyl-ACP + 1-dodecanoyl-sn-glycerol 3-phosphate + H+ -> 1,2-didodecanoyl-sn-glycerol 3-phosphate + ACP in the cytosol. 1-tetradecanoyl-sn-glycerol 3-phosphate O-acyltransferase (n-C12:0) (EC 2.3.1.51), encoded by SMC39945.1.
- tetradecenoate + ATP + ACP -> PPi + AMP + 2 H+ + Tetradecenoyl-ACP in the cytosol. acyl-[acyl-carrier-protein] synthetase  (n-C14:1) (EC 6.2.1.20), encoded by SMC46770.1 or SMC60049.1.
- Tetradecenoyl-ACP + 1-tetradec-7-enoyl-sn-glycerol 3-phosphate + H+ -> ACP + 1,2-ditetradec-7-enoyl-sn-glycerol 3-phosphate in the cytosol. 1-tetradec-7-enoyl-sn-glycerol 3-phosphate O-acyltransferase (n-C14:1) (EC 2.3.1.51), encoded by SMC39945.1.
- CTP + 1,2-ditetradec-7-enoyl-sn-glycerol 3-phosphate -> CDP-1,2-ditetradec-7-enoylglycerol + PPi + H+ in the cytosol. CDP-diacylglycerol synthetase (n-C14:1) (EC 2.7.7.41), encoded by SMC37061.1.
- Glycerol-3-phosphate + CDP-1,2-ditetradec-7-enoylglycerol <-> Phosphatidylglycerophosphate ditetradec-7-enoyl + CMP in the cytosol. Phosphatidylglycerol synthase (n-C14:1) (EC 2.7.8.5), encoded by SMC48192.1 or SMC68794.1.
- 2 H+ + Glycerol-3-phosphate + Tetradecenoyl-ACP -> ACP + 1-tetradec-7-enoyl-sn-glycerol 3-phosphate in the cytosol. glycerol-3-phosphate acyltransferase (C14:1) (EC 2.3.1.15), encoded by SMC46770.1 or SMC60049.1.
- CTP + 1,2-didodecanoyl-sn-glycerol 3-phosphate -> CDP-1,2-didodecanoylglycerol + PPi + H+ in the cytosol. CDP-diacylglycerol synthetase (n-C12:0) (EC 2.7.7.41), encoded by SMC37061.1.
- Glycerol-3-phosphate + CDP-1,2-didodecanoylglycerol <-> Phosphatidylglycerophosphate didodecanoyl + CMP in the cytosol. Phosphatidylglycerol synthase (n-C12:0) (EC 2.7.8.5), encoded by SMC48192.1 or SMC68794.1.
- Glycerol-3-phosphate + Dodecanoyl-ACP -> ACP + 1-dodecanoyl-sn-glycerol 3-phosphate in the cytosol. glycerol-3-phosphate acyltransferase (C12:0) (EC 2.3.1.15), encoded by SMC46770.1 or SMC60049.1.
- 1,2-dihexadec-9-enoyl-sn-glycerol 3-phosphate + CTP -> CDP-1,2-dihexadec-9-enoylglycerol + PPi + H+ in the cytosol. CDP-diacylglycerol synthetase (n-C16:1) (EC 2.7.7.41), encoded by SMC37061.1.
- Glycerol-3-phosphate + CDP-1,2-dihexadec-9-enoylglycerol <-> Phosphatidylglycerophosphate dihexadec-9-enoyl + CMP in the cytosol. Phosphatidylglycerol synthase (n-C16:1) (EC 2.7.8.5), encoded by SMC48192.1 or SMC68794.1.
- CTP + 1,2-ditetradecanoyl-sn-glycerol 3-phosphate -> PPi + H+ + CDP-1,2-ditetradecanoylglycerol in the cytosol. CDP-diacylglycerol synthetase (n-C14:0) (EC 2.7.7.41), encoded by SMC37061.1.
- CDP-1,2-ditetradecanoylglycerol + Glycerol-3-phosphate <-> Phosphatidylglycerophosphate ditetradecanoyl + CMP in the cytosol. Phosphatidylglycerol synthase (n-C14:0) (EC 2.7.8.5), encoded by SMC48192.1 or SMC68794.1.
- 12-methyl-3-hydroxy-tetra-decanoyl-ACP <-> 12-methyl-trans-tetra-dec-2-enoyl-ACP + H2O in the cytosol. 12-methyl-3-hydroxy-tetra-decanoyl-ACP hydro-lyase (EC 4.2.1.0), encoded by SMC60144.1.
- 1,2-Diacyl-sn-glycerol ditetradec-7-enoyl + ATP -> 1,2-ditetradec-7-enoyl-sn-glycerol 3-phosphate + ADP in the cytosol. diacylglycerol kinase (n-C14:1) (EC 2.7.1.107), encoded by SMC41690.1.
- 1,2-Dianteisoheptadecanoyl-sn-glycerol + ATP <-> 1,2-dianteisoheptadecanoyl-sn-glycerol 3-phosphate + ADP in the cytosol. anteisoheptadecanoyl-Diacylglycerol kinase (EC 2.7.1.107), encoded by SMC41690.1.
- CTP + 1,2-dianteisoheptadecanoyl-sn-glycerol 3-phosphate -> CDP-1,2-dianteisoheptadecanoylglycerol + PPi + H+ in the cytosol. anteisoheptadecanoyl-phosphatidate cytidylyltransferase (EC 2.7.7.41), encoded by SMC37061.1.
- Glycerol-3-phosphate + CDP-1,2-dianteisoheptadecanoylglycerol <-> Dianteisoheptadecanoylphosphatidylglycerophosphate + CMP in the cytosol. anteisoheptadecanoyl-CDPdiacylglycerol:sn-glycerol-3-phosphate 3-phosphatidyltransferase (EC 2.7.8.5), encoded by SMC48192.1 or SMC68794.1.
- fa11coa + 1-isoheptadecanoyl-sn-glycerol 3-phosphate -> 1,2-diisoheptadecanoyl-sn-glycerol 3-phosphate + CoA + H+ in the cytosol. isoheptadecanoyl-1-acylglycerol-3-phosphate O-acyltransferase (EC 2.3.1.51), encoded by SMC39945.1.
- 1,2-Diisoheptadecanoyl-sn-glycerol + ATP <-> ADP + 1,2-diisoheptadecanoyl-sn-glycerol 3-phosphate in the cytosol. isoheptadecanoyl-Diacylglycerol kinase (EC 2.7.1.107), encoded by SMC41690.1.
- CTP + 1,2-diisoheptadecanoyl-sn-glycerol 3-phosphate -> PPi + H+ + CDP-1,2-diisoheptadecanoylglycerol in the cytosol. isoheptadecanoyl-phosphatidate cytidylyltransferase (EC 2.7.7.41), encoded by SMC37061.1.
- CDP-1,2-diisoheptadecanoylglycerol + Glycerol-3-phosphate <-> Diisoheptadecanoylphosphatidylglycerophosphate + CMP in the cytosol. isoheptadecanoyl-CDPdiacylglycerol:sn-glycerol-3-phosphate 3-phosphatidyltransferase (EC 2.7.8.5), encoded by SMC48192.1 or SMC68794.1.
- Menaquinone 8 + NADH + H+ -> Menaquinol 8 + NAD in the cytosol. NADH dehydrogenase (menaquinone-8 & 0 protons) (EC 1.6.5.3), encoded by SMC42891.1.
- 7-methyl-3-hydroxy-octanoyl-ACP <-> 7-methyl-trans-oct-2-enoyl-ACP + H2O in the cytosol. 7-methyl-3-hydroxy-octanoyl-ACP hydro-lyase (EC 4.2.1.0), encoded by SMC60144.1.
- TTP + NAD -> dTDP + NADP + H+ in the cytosol. NAD kinase (dTTP) (EC 2.7.1.23), encoded by SMC85415.1.
- Palmitoyllipoteichoic acid (n=24), linked, unsubstituted + 24 UDP-N-acetylglucosamine <-> Palmitoyllipoteichoic acid (n=24), linked, N-acetyl-D-glucosamine + 24 UDP in the cytosol. palmitoyl-lipoteichoic acid synthesis (n=24), linked, N-acetylglucosamine substituted (EC 2.7.8.-), encoded by SMC36323.1.
- gly-pro-L + H2O -> Glycine + L-Proline in the cytosol. methionyl aminopeptidase, encoded by SMC75805.1 or SMC46510.1 or SMC64752.1.
- L-Lactate + Ubiquinone-8 -> Ubiquinol-8 + Pyruvate in the cytosol. lactate oxidation (EC 1.1.2.3), encoded by SMC82708.1.
- UTP + Pyruvate -> UDP + Phosphoenolpyruvate + H+ in the cytosol. UTP:pyruvate 2-O-phosphotransferase (EC 2.7.1.40), encoded by SMC54157.1.
- Reducedferredoxin + CO2 + Acetyl-CoA + H+ <-> Oxidizedferredoxin + CoA + Pyruvate in the cytosol. pyruvate ferredoxin oxidoreductase (EC 1.2.7.1), encoded by SMC91477.1 or SMC91455.1 or SMC91491.1 or SMC90076.1 or SMC91427.1.
- Pyruvate + CTP -> Phosphoenolpyruvate + H+ + CDP in the cytosol. CTP:pyruvate 2-O-phosphotransferase (EC 2.7.1.40), encoded by SMC54157.1.
- H2O + ATP + CO2 + Pyruvate -> ADP + Phosphate + Oxaloacetate + 2 H+ in the cytosol. pyruvate carboxylase, no gene assigned.
- 1,2-Diisopentadecanoyl-sn-glycerol + ATP <-> 1,2-diisopentadecanoyl-sn-glycerol 3-phosphate + ADP in the cytosol. isopentadecanoyl-Diacylglycerol kinase (EC 2.7.1.107), encoded by SMC41690.1.
- CTP + 1,2-diisopentadecanoyl-sn-glycerol 3-phosphate -> PPi + H+ + CDP-1,2-diisopentadecanoylglycerol in the cytosol. isopentadecanoyl-phosphatidate cytidylyltransferase (EC 2.7.7.41), encoded by SMC37061.1.
- Glycerol-3-phosphate + CDP-1,2-diisopentadecanoylglycerol <-> Diisopentadecanoylphosphatidylglycerophosphate + CMP in the cytosol. isopentadecanoyl-CDPdiacylglycerol:sn-glycerol-3-phosphate 3-phosphatidyltransferase (EC 2.7.8.5), encoded by SMC48192.1 or SMC68794.1.
- Anteisopentadecanoyllipoteichoic acid (n=24), linked, unsubstituted + 24 UDP-N-acetylglucosamine <-> Anteisopentadecanoyllipoteichoic acid (n=24), linked, N-acetyl-D-glucosamine + 24 UDP in the cytosol. anteisopentadecanoyl-lipoteichoic acid synthesis (n=24), linked, N-acetylglucosamine substituted (EC 2.7.8.-), encoded by SMC36323.1.
- strcoa + 1-octadecanoyl-sn-glycerol 3-phosphate + H+ -> 1,2-dioctadecanoyl-sn-glycerol 3-phosphate + CoA in the cytosol. stearoyl-1-acylglycerol-3-phosphate O-acyltransferase (EC 2.3.1.51), encoded by SMC39945.1.
- CTP + 1,2-dioctadecanoyl-sn-glycerol 3-phosphate -> CDP-1,2-dioctadecanoylglycerol + PPi + H+ in the cytosol. CDP-diacylglycerol synthetase (n-C18:0) (EC 2.7.7.41), encoded by SMC37061.1.
- Glycerol-3-phosphate + CDP-1,2-dioctadecanoylglycerol <-> Phosphatidylglycerophosphate dioctadecanoyl + CMP in the cytosol. Phosphatidylglycerol synthase (n-C18:0) (EC 2.7.8.5), encoded by SMC48192.1 or SMC68794.1.
- H2O + Phosphatidylglycerophosphate dioctadecanoyl -> Phosphate + H+ + Phosphatidylglycerol dioctadecanoyl in the cytosol. phosphatidylglycerol phosphate phosphatase (n-C18:0) (EC 3.1.3.27), no gene assigned.
- 2 Phosphatidylglycerol dioctadecanoyl -> Glycerol + Stearoylcardiolipin (B. subtilis) in the cytosol. stearoyl-cardiolipin synthase, no gene assigned.
- L-Serine + CDP-1,2-dioctadecanoylglycerol -> CMP + 2 H+ + phosphatidylserine dioctadecanoyl in the cytosol. Phosphatidylserine syntase (n-C18:0) (EC 2.7.8.8), no gene assigned.
- phosphatidylserine dioctadecanoyl + 2 H+ -> CO2 + phosphatidylethanolamine dioctadecanoyl in the cytosol. Phosphatidylserine decarboxylase (n-C18:0) (EC 4.1.1.65), no gene assigned.
- 1,2-Diacyl-sn-glycerol dioctadec-11-enoyl + ATP <-> 1,2-dioctadec-11-enoyl-sn-glycerol 3-phosphate + ADP in the cytosol. diacylglycerol kinase (n-C18:1) (EC 2.7.1.107), encoded by SMC41690.1.
- CTP + 1,2-dioctadec-11-enoyl-sn-glycerol 3-phosphate -> PPi + H+ + CDP-1,2-dioctadec-11-enoylglycerol in the cytosol. CDP-diacylglycerol synthetase (n-C18:1) (EC 2.7.7.41), encoded by SMC37061.1.
- CDP-1,2-dioctadec-11-enoylglycerol + Glycerol-3-phosphate <-> Phosphatidylglycerophosphate dioctadec-11-enoyl + CMP in the cytosol. Phosphatidylglycerol synthase (n-C18:1) (EC 2.7.8.5), encoded by SMC48192.1 or SMC68794.1.
- 1,2-Diacyl-sn-glycerol dihexadecanoyl + ATP -> 1,2-dihexadecanoyl-sn-glycerol 3-phosphate + ADP in the cytosol. diacylglycerol kinase (n-C16:0) (EC 2.7.1.107), encoded by SMC41690.1.
- CTP + 1,2-dihexadecanoyl-sn-glycerol 3-phosphate -> PPi + H+ + CDP-1,2-dihexadecanoylglycerol in the cytosol. CDP-diacylglycerol synthetase (n-C16:0) (EC 2.7.7.41), encoded by SMC37061.1.
- CDP-1,2-dihexadecanoylglycerol + Glycerol-3-phosphate <-> Phosphatidylglycerophosphate dihexadecanoyl + CMP in the cytosol. Phosphatidylglycerol synthase (n-C16:0) (EC 2.7.8.5), encoded by SMC48192.1 or SMC68794.1.
- Undecaprenyl-diphospho-N-acetylmuramoyl-(N-acetylglucosamine)-L-alanyl-D-glutamyl-L-lysyl-D-alanyl-D-alanine + ATP + NH3 -> Undecaprenyl-diphospho-N-acetylmuramoyl-(N-acetylglucosamine)-L-alanyl-D-glutaminyl-L-lysyl-D-alanyl-D-alanine + ADP + Phosphate + H+ in the cytosol. Undecaprenyl-diphospho-N-acetylmuramoyl-(N-acetylglucosamine)- (EC 6.3.1.2), encoded by SMC87671.1.
- H+ + dATP + GMP <-> GDP + dADP in the cytosol. guanylate kinase (GMP:dATP), encoded by SMC40242.1.
- 6-methyl-3-hydroxy-octanoyl-ACP <-> 6-methyl-trans-oct-2-enoyl-ACP + H2O in the cytosol. 6-methyl-3-hydroxy-octanoyl-ACP hydro-lyase (EC 4.2.1.0), encoded by SMC60144.1.
- -> RNA transcription in the cytosol. RNA transcription, encoded by (SMC47039.1 or SMC47030.1) and SMC57319.1 and SMC46761.1 and SMC41791.1 and SMC75919.1 and (SMC47039.1 or SMC47030.1) and SMC73344.1 and SMC86644.1.
- two linked disacharide pentapeptide and tetrapeptide murein units (uncrosslinked, middle of chain) + H2O <-> D-Alanine + two linked disacharide tetrapeptide murein units (uncrosslinked, middle of chain) in the cytosol. murein D,D-carboxypeptidase (murein5p4p) (periplasm) (EC 3.4.16.4), encoded by SMC39913.1 or SMC54473.1 or SMC57720.1 or SMC71463.1.
- two disacharide linked murein units, pentapeptide crosslinked tetrapeptide (A2pm->D-ala) (middle of chain) + H2O <-> D-Alanine + two disacharide linked murein units, tetrapeptide corsslinked tetrapeptide (A2pm->D-ala) (middle of chain) in the cytosol. murein D,D-carboxypeptidase (murein5px4p) (periplasm) (EC 3.4.16.4), encoded by SMC39913.1 or SMC54473.1 or SMC57720.1 or SMC71463.1.
- 45 ATP + 45 D-Alanine + Prenol-45n teichoic acid -> 45 PPi + 45 AMP + 90 H+ + Prenol-45n teichoic acid-alanine substituted in the cytosol. D-alanine-poly(phosphoribitol) ligase (EC 6.1.1.13), no gene assigned.
- 24 ATP + 24 D-Alanine + Stearoyllipoteichoic acid (n=24), linked, unsubstituted -> 24 PPi + 24 AMP + 48 H+ + Stearoyllipoteichoic acid (n=24), linked, D-alanine substituted in the cytosol. stearoyl-lipoteichoic acid synthesis (n=24), unlinked, D-alanine substituted, no gene assigned.